One subsystem of SRR9205841.asm1 (Gibbons-Lab/2021_microbiome_course_data), a genome-scale metabolic model of an organism or community that the file does not name: 284 reactions and 20 genes (part 2 of 2).
The model file names no subsystems; reactions are grouped by the subsystem or pathway that their identifiers have in BiGG, VMH, KEGG or MetaCyc, so a group may be only a fragment of its pathway.

- Glycerol 2-phosphate [extracellular space] <=> Glycerol 2-phosphate [periplasm]. Glycerol-2-phosphate transport via diffusion (extracellular to periplasm), encoded by k141_167_154 or k141_453_118 or k141_467_167 or k141_529_80 or k141_532_80 or k141_559_20. MetaNetX MNXR100319.
- Glycerol 3-phosphate [extracellular space] <=> Glycerol 3-phosphate [periplasm]. Glycerol-3-phosphate transport via diffusion (extracellular to periplasm), encoded by k141_167_154 or k141_453_118 or k141_467_167 or k141_529_80 or k141_532_80 or k141_559_20. Rhea 34967, 34968; MetaNetX MNXR100308.
- (R)-Glycerate [extracellular space] <=> (R)-Glycerate [periplasm]. D-glycerate transport via diffusion (extracellular to periplasm), encoded by k141_167_154 or k141_453_118 or k141_467_167 or k141_529_80 or k141_532_80 or k141_559_20. MetaNetX MNXR100323.
- Glycolate [extracellular space] <=> Glycolate [periplasm]. Glycolate transport via diffusion (extracellular to periplasm), encoded by k141_167_154 or k141_453_118 or k141_467_167 or k141_529_80 or k141_532_80 or k141_559_20. Rhea 29447, 29448; MetaNetX MNXR100333.
- Glycerol [extracellular space] <=> Glycerol [periplasm]. Glycerol transport via diffusion (extracellular to periplasm), encoded by k141_167_154 or k141_453_118 or k141_467_167 or k141_529_80 or k141_532_80 or k141_559_20. Rhea 29675, 29676; MetaNetX MNXR100343.
- Glycine [extracellular space] <=> Glycine [periplasm]. Glycine transport via diffusion (extracellular to periplasm), encoded by k141_167_154 or k141_453_118 or k141_467_167 or k141_529_80 or k141_532_80 or k141_559_20. MetaNetX MNXR100371.
- GMP [extracellular space] <=> GMP [periplasm]. GMP transport via diffusion (extracellular to periplasm), encoded by k141_167_154 or k141_453_118 or k141_467_167 or k141_529_80 or k141_532_80 or k141_559_20. MetaNetX MNXR100386.
- Guanosine [extracellular space] <=> Guanosine [periplasm]. Guanosine transport via diffusion (extracellular to periplasm), encoded by k141_167_154 or k141_453_118 or k141_467_167 or k141_529_80 or k141_532_80 or k141_559_20. MetaNetX MNXR100433.
- Reduced glutathione [extracellular space] <=> Reduced glutathione [periplasm]. Glutathione transport via diffusion (extracellular to periplasm), encoded by k141_167_154 or k141_453_118 or k141_467_167 or k141_529_80 or k141_532_80 or k141_559_20. MetaNetX MNXR100449.
- GTP [extracellular space] <=> GTP [periplasm]. GTP transport via diffusion (extracellular to periplasm), encoded by k141_167_154 or k141_453_118 or k141_467_167 or k141_529_80 or k141_532_80 or k141_559_20. MetaNetX MNXR100462.
- Hydrogen peroxide [extracellular space] <=> Hydrogen peroxide [periplasm]. Hydrogen peroxide transport via diffusion (external), encoded by k141_167_154 or k141_453_118 or k141_467_167 or k141_529_80 or k141_532_80 or k141_559_20 (can also be spontaneous). MetaNetX MNXR98640.
- H2O [extracellular space] <=> H2O [periplasm]. H2O transport via diffusion (extracellular to periplasm), encoded by k141_167_154 or k141_346_23 or k141_35_148 or k141_453_118 or k141_467_167 or k141_529_80 or k141_532_80 or k141_541_134 or k141_559_20 or k141_85_52 (can also be spontaneous). Rhea 29667, 29668; MetaNetX MNXR98641.
- Hydrogen sulfide [extracellular space] <=> Hydrogen sulfide [periplasm]. H2s transport via diffusion (extracellular to periplasm), encoded by k141_167_154 or k141_453_118 or k141_467_167 or k141_529_80 or k141_532_80 or k141_559_20. MetaNetX MNXR100494.
- Hydrogen [extracellular space] <=> Hydrogen [periplasm]. Hydrogen transport via diffusion (extracellular to periplasm), encoded by k141_167_154 or k141_453_118 or k141_467_167 or k141_529_80 or k141_532_80 or k141_559_20 or (k141_305_33 and k141_305_35 and k141_532_107). MetaNetX MNXR100495.
- 3-hydroxycinnamic acid [extracellular space] <=> 3-hydroxycinnamic acid [periplasm]. 3-hydroxycinnamic acid transport via diffusion (extracellular to periplasm), encoded by k141_167_154 or k141_453_118 or k141_467_167 or k141_529_80 or k141_532_80 or k141_559_20. MetaNetX MNXR100571.
- Mercury charged 2 [extracellular space] <=> Mercury charged 2 [periplasm]. Mercury (Hg+2) transport via diffusion (extracellular to periplasm), encoded by k141_167_154 or k141_453_118 or k141_467_167 or k141_529_80 or k141_532_80 or k141_559_20. Rhea 32815, 32816; MetaNetX MNXR100625.
- L-Histidine [extracellular space] <=> L-Histidine [periplasm]. L-histidine transport via diffusion (extracellular to periplasm), encoded by k141_167_154 or k141_453_118 or k141_467_167 or k141_529_80 or k141_532_80 or k141_559_20. MetaNetX MNXR100649.
- L-Homoserine [extracellular space] <=> L-Homoserine [periplasm]. L-homoserine transport via diffusion (extracellular to periplasm), encoded by k141_167_154 or k141_453_118 or k141_467_167 or k141_529_80 or k141_532_80 or k141_559_20. MetaNetX MNXR100678.
- 3-(3-hydroxy-phenyl)propionate [extracellular space] <=> 3-(3-hydroxy-phenyl)propionate [periplasm]. 3-(3-hydroxyphenyl)propionate transport via diffusion (extracellular to periplasm), encoded by k141_167_154 or k141_453_118 or k141_467_167 or k141_529_80 or k141_532_80 or k141_559_20. MetaNetX MNXR100697.
- Hexanoate (n-C6:0) [extracellular space] <=> Hexanoate (n-C6:0) [periplasm]. Hexanoate transport via diffusion (extracellular to periplasm), encoded by k141_167_154 or k141_453_118 or k141_467_167 or k141_529_80 or k141_532_80 or k141_559_20. MetaNetX MNXR100750.
- Hypoxanthine [extracellular space] <=> Hypoxanthine [periplasm]. Hypoxanthine transport via diffusion (extracellular to periplasm), encoded by k141_167_154 or k141_453_118 or k141_467_167 or k141_529_80 or k141_532_80 or k141_559_20. MetaNetX MNXR100749.
- H+ [extracellular space] <=> H+ [periplasm]. Proton transport via diffusion (extracellular to periplasm), encoded by k141_167_154 or k141_453_118 or k141_467_167 or k141_529_80 or k141_532_80 or k141_559_20. Rhea 34979, 34980; MetaNetX MNXR100765.
- Isocitrate [extracellular space] <=> Isocitrate [periplasm]. Citrate transport via diffusion extracellular to periplasm, encoded by k141_167_154 or k141_467_167 or k141_529_80 or k141_532_80 or k141_559_20. MetaNetX MNXR100788.
- L-Idonate [extracellular space] <=> L-Idonate [periplasm]. L-idonate transport via diffusion (extracellular to periplasm), encoded by k141_167_154 or k141_453_118 or k141_467_167 or k141_529_80 or k141_532_80 or k141_559_20. MetaNetX MNXR100804.
- L-Isoleucine [extracellular space] <=> L-Isoleucine [periplasm]. L-isoleucine transport via diffusion (extracellular to periplasm), encoded by k141_167_154 or k141_453_118 or k141_467_167 or k141_529_80 or k141_532_80 or k141_559_20. MetaNetX MNXR100824.
- IMP [extracellular space] <=> IMP [periplasm]. IMP transport via diffusion (extracellular to periplasm), encoded by k141_167_154 or k141_453_118 or k141_467_167 or k141_529_80 or k141_532_80 or k141_559_20. MetaNetX MNXR100831.
- Indole [extracellular space] <=> Indole [periplasm]. Indole transport via diffusion (extracellular to periplasm), encoded by k141_167_154 or k141_453_118 or k141_467_167 or k141_529_80 or k141_532_80 or k141_559_20. MetaNetX MNXR100836.
- Myo-Inositol [extracellular space] <=> Myo-Inositol [periplasm]. Inositol transport via diffusion (extracellular to periplasm), encoded by k141_167_154 or k141_453_118 or k141_467_167 or k141_529_80 or k141_532_80 or k141_559_20. Rhea 32867, 32868; MetaNetX MNXR100848.
- Isethionic acid [extracellular space] <=> Isethionic acid [periplasm]. Isethionate transport via diffusion (extracellular to periplasm), encoded by k141_167_154 or k141_212_9 or k141_453_118 or k141_467_167 or k141_529_80 or k141_532_80 or k141_559_20. MetaNetX MNXR100881.
- Potassium [extracellular space] <=> Potassium [periplasm]. Potassium transport via diffusion (extracellular to periplasm), encoded by k141_167_154 or k141_453_118 or k141_467_167 or k141_529_80 or k141_532_80 or k141_559_20. Rhea 29463, 29464; MetaNetX MNXR100950.
- L-alanine-D-glutamate [extracellular space] <=> L-alanine-D-glutamate [periplasm]. L-alanyl-D-glutamate transport via diffusion (extracellular to periplasm), encoded by k141_467_167 or k141_529_80 or k141_532_80 or k141_559_20. Rhea 35127, 35128; MetaNetX MNXR101003.
- L-alanine-L-glutamate [extracellular space] <=> L-alanine-L-glutamate [periplasm]. L-alanyl-L-glutamate transport via diffusion (extracellular to periplasm), encoded by k141_467_167 or k141_529_80 or k141_532_80 or k141_559_20. Rhea 35135, 35136; MetaNetX MNXR101005.
- Lactose [extracellular space] <=> Lactose [periplasm]. Lactose transport via diffusion (extracellular to periplasm), encoded by k141_167_154 or k141_453_118 or k141_467_167 or k141_529_80 or k141_532_80 or k141_559_20. MetaNetX MNXR101027.
- L-Leucine [extracellular space] <=> L-Leucine [periplasm]. L-leucine transport via diffusion (extracellular to periplasm), encoded by k141_167_154 or k141_453_118 or k141_467_167 or k141_529_80 or k141_532_80 or k141_559_20. MetaNetX MNXR101057.
- Lipoate [extracellular space] <=> Lipoate [periplasm]. Lipoate transport via diffusion (extracellular to periplasm), encoded by k141_467_167 or k141_529_80 or k141_532_80 or k141_559_20. Rhea 29755, 29756; MetaNetX MNXR101092.
- L-Lysine [extracellular space] <=> L-Lysine [periplasm]. L-lysine transport via diffusion (extracellular to periplasm), encoded by k141_167_154 or k141_453_118 or k141_467_167 or k141_529_80 or k141_532_80 or k141_559_20. MetaNetX MNXR101269.
- L-Lyxose [extracellular space] <=> L-Lyxose [periplasm]. L-Lyxose transport via diffusion (extracellular to periplasm), encoded by k141_167_154 or k141_453_118 or k141_467_167 or k141_529_80 or k141_532_80 or k141_559_20. MetaNetX MNXR101272.
- L-Lactate [extracellular space] <=> L-Lactate [periplasm]. L-lactate transport via diffusion (extracellular to periplasm), encoded by k141_167_154 or k141_453_118 or k141_467_167 or k141_529_80 or k141_532_80 or k141_559_20. Rhea 34987, 34988; MetaNetX MNXR100999.
- D-Malate [extracellular space] <=> D-Malate [periplasm]. D-Malate transport via diffusion (extracellular to periplasm), encoded by k141_167_154 or k141_453_118 or k141_467_167 or k141_529_80 or k141_532_80 or k141_559_20. MetaNetX MNXR101341.
- L-Malate [extracellular space] <=> L-Malate [periplasm]. Malate transport via diffusion (extracellular to periplasm), encoded by k141_167_154 or k141_453_118 or k141_467_167 or k141_529_80 or k141_532_80 or k141_559_20. MetaNetX MNXR101367.
- D-Mannose 6-phosphate [extracellular space] <=> D-Mannose 6-phosphate [periplasm]. Mannose 6-phosphate transport via diffusion (extracellular to periplasm), encoded by k141_167_154 or k141_453_118 or k141_467_167 or k141_529_80 or k141_532_80 or k141_559_20. MetaNetX MNXR101385.
- 2(alpha-D-Mannosyl)-D-glycerate [extracellular space] <=> 2(alpha-D-Mannosyl)-D-glycerate [periplasm]. 2-O-alpha-mannosyl-D-glycerate transport via diffusion (extracellular to periplasm), encoded by k141_167_154 or k141_453_118 or k141_467_167 or k141_529_80 or k141_532_80 or k141_559_20. MetaNetX MNXR101395.
- D-Mannose [extracellular space] <=> D-Mannose [periplasm]. D-mannose transport via diffusion (extracellular to periplasm), encoded by k141_167_154 or k141_453_118 or k141_467_167 or k141_529_80 or k141_532_80 or k141_559_20. MetaNetX MNXR101402.
- Melibiose [extracellular space] <=> Melibiose [periplasm]. Melibiose transport via diffusion (extracellular to periplasm), encoded by k141_167_154 or k141_453_118 or k141_467_167 or k141_529_80 or k141_532_80 or k141_559_20. MetaNetX MNXR138589.
- Methanol [extracellular space] <=> Methanol [periplasm]. Methanol transport via diffusion (extracellular to periplasm), encoded by k141_467_167 or k141_529_80 or k141_532_80 or k141_559_20 (can also be spontaneous). Rhea 34871, 34872; MetaNetX MNXR101464.
- D-Methionine [extracellular space] <=> D-Methionine [periplasm]. D-methionine transport via diffusion (extracellular to periplasm), encoded by k141_167_154 or k141_453_118 or k141_467_167 or k141_529_80 or k141_532_80 or k141_559_20. Rhea 34911, 34912; MetaNetX MNXR101473.
- L-Methionine Sulfoxide [extracellular space] <=> L-Methionine Sulfoxide [periplasm]. L-methionine S-oxide diffusion (extracellular), encoded by k141_167_154 or k141_453_118 or k141_467_167 or k141_529_80 or k141_532_80 or k141_559_20. MetaNetX MNXR101483.
- L-methionine-R-sulfoxide [extracellular space] <=> L-methionine-R-sulfoxide [periplasm]. L-methionine R-oxide diffusion (extracellular), encoded by k141_167_154 or k141_453_118 or k141_467_167 or k141_529_80 or k141_532_80 or k141_559_20. MetaNetX MNXR138593.
- L-Methionine [extracellular space] <=> L-Methionine [periplasm]. L-methionine transport via diffusion (extracellular to periplasm), encoded by k141_167_154 or k141_453_118 or k141_467_167 or k141_529_80 or k141_532_80 or k141_559_20. MetaNetX MNXR101493.
- Magnesium [extracellular space] <=> Magnesium [periplasm]. Magnesium (Mg+2) transport via diffusion (extracellular to periplasm), encoded by k141_0_20 or k141_167_154 or k141_453_118 or k141_467_167 or k141_529_80 or k141_532_80 or k141_559_20. Rhea 29827, 29828; MetaNetX MNXR101507.
- S-Methyl-L-methionine [extracellular space] <=> S-Methyl-L-methionine [periplasm]. S-methyl-L-methionine transport via diffusion (extracellular to periplasm), encoded by k141_167_154 or k141_453_118 or k141_467_167 or k141_529_80 or k141_532_80 or k141_559_20. MetaNetX MNXR101659.
- D-Mannitol [extracellular space] <=> D-Mannitol [periplasm]. Mannitol transport via diffusion (extracellular to periplasm), encoded by k141_167_154 or k141_453_118 or k141_467_167 or k141_529_80 or k141_532_80 or k141_559_20. MetaNetX MNXR101678.
- Manganese [extracellular space] <=> Manganese [periplasm]. Manganese (Mn+2) transport via diffusion (extracellular to periplasm), encoded by k141_167_154 or k141_453_118 or k141_467_167 or k141_529_80 or k141_532_80 or k141_559_20. Rhea 28699, 28700; MetaNetX MNXR101670.
- Molybdate [extracellular space] <=> Molybdate [periplasm]. Molybdate transport via diffusion (extracellular to periplasm), encoded by k141_167_154 or k141_453_118 or k141_467_167 or k141_529_80 or k141_532_80 or k141_559_20. Rhea 34907, 34908; MetaNetX MNXR101690.
- Methanesulfonate [extracellular space] <=> Methanesulfonate [periplasm]. Methanesulfonate transport via diffusion (extracellular to periplasm), encoded by k141_167_154 or k141_212_9 or k141_453_118 or k141_467_167 or k141_529_80 or k141_532_80 or k141_559_20. MetaNetX MNXR101742.
- Nitrous oxide [extracellular space] <=> Nitrous oxide [periplasm]. Nitrious oxide transport via diffusion (extracellular to periplasm), encoded by k141_167_154 or k141_453_118 or k141_467_167 or k141_529_80 or k141_532_80 or k141_559_20. MetaNetX MNXR101797.
- Nicotinate [extracellular space] <=> Nicotinate [periplasm]. Nicotinic acid transport via diffusion (extracellular to periplasm), encoded by k141_167_154 or k141_453_118 or k141_467_167 or k141_529_80 or k141_532_80 or k141_559_20. MetaNetX MNXR101808.
- Sodium [extracellular space] <=> Sodium [periplasm]. Sodium transport via diffusion (extracellular to periplasm), encoded by k141_167_154 or k141_453_118 or k141_467_167 or k141_529_80 or k141_532_80 or k141_559_20. Rhea 34963, 34964; MetaNetX MNXR101804.
- Ammonium [extracellular space] <=> Ammonium [periplasm]. Ammonia transport via diffusion (extracellular to periplasm), encoded by k141_167_154 or k141_453_118 or k141_467_167 or k141_529_80 or k141_532_80 or k141_559_20 (can also be spontaneous). Rhea 28747, 28748; MetaNetX MNXR101950.
- Nickel [extracellular space] <=> Nickel [periplasm]. Nickel transport via diffusion (extracellular to periplasm), encoded by k141_167_154 or k141_453_118 or k141_467_167 or k141_529_80 or k141_532_80 or k141_559_20. Rhea 29831, 29832; MetaNetX MNXR101958.
- NMN [extracellular space] <=> NMN [periplasm]. NMN transport via diffusion (extracellular to periplasm), encoded by k141_167_154 or k141_453_118 or k141_467_167 or k141_529_80 or k141_532_80 or k141_559_20. Rhea 28482, 28483; MetaNetX MNXR101972.
- Nitrite [extracellular space] <=> Nitrite [periplasm]. Nitrite transport via diffusion (extracellular to periplasm), encoded by k141_167_154 or k141_453_118 or k141_467_167 or k141_529_80 or k141_532_80 or k141_559_20. Rhea 28983, 28984; MetaNetX MNXR101912.
- Nitrate [extracellular space] <=> Nitrate [periplasm]. Nitrate transport via diffusion (extracellular to periplasm), encoded by k141_167_154 or k141_453_118 or k141_467_167 or k141_529_80 or k141_532_80 or k141_559_20. Rhea 34923, 34924; MetaNetX MNXR101992.
- Nitric oxide [extracellular space] <=> Nitric oxide [periplasm]. Nitric oxide transport via diffusion (extracellular to periplasm), encoded by k141_167_154 or k141_453_118 or k141_467_167 or k141_529_80 or k141_532_80 or k141_559_20. MetaNetX MNXR101998.
- Superoxide anion [extracellular space] <=> Superoxide anion [periplasm]. Superoxide anion transport via diffusion (extracellular to periplasm), encoded by k141_167_154 or k141_453_118 or k141_467_167 or k141_529_80 or k141_532_80 or k141_559_20. MetaNetX MNXR102089.
- O2 [extracellular space] <=> O2 [periplasm]. Oxygen transport via diffusion (extracellular to periplasm), encoded by k141_167_154 or k141_453_118 or k141_467_167 or k141_529_80 or k141_532_80 or k141_559_20 (can also be spontaneous). MetaNetX MNXR102090.
- Oxaloacetate [extracellular space] <=> Oxaloacetate [periplasm]. Oxaloacetate transport via diffusion extracellular to periplasm (EC 5.3.2.2), encoded by k141_167_154 or k141_467_167 or k141_529_80 or k141_532_80 or k141_559_20. MetaNetX MNXR102100.
- Octanoate (n-C8:0) [extracellular space] <=> Octanoate (n-C8:0) [periplasm]. Octanoate transport via diffusion (extracellular to periplasm), encoded by k141_167_154 or k141_453_118 or k141_467_167 or k141_529_80 or k141_532_80 or k141_559_20. Rhea 29759, 29760; MetaNetX MNXR99126.
- Ornithine [extracellular space] <=> Ornithine [periplasm]. Ornithine transport via diffusion (extracellular to periplasm), encoded by k141_167_154 or k141_453_118 or k141_467_167 or k141_529_80 or k141_532_80 or k141_559_20. MetaNetX MNXR102223.
- Orotate [extracellular space] <=> Orotate [periplasm]. Orotate transport via diffusion (extracellular to periplasm), encoded by k141_167_154 or k141_453_118 or k141_467_167 or k141_529_80 or k141_532_80 or k141_559_20. MetaNetX MNXR102230.
- Phenylacetaldehyde [extracellular space] <=> Phenylacetaldehyde [periplasm]. Phenethylacetaldehyde transport via diffusion (extracellular to periplasm), encoded by k141_167_154 or k141_453_118 or k141_467_167 or k141_529_80 or k141_532_80 or k141_559_20. MetaNetX MNXR102312.
- Phenethylamine [extracellular space] <=> Phenethylamine [periplasm]. Phenethylamine transport via diffusion (extracellular to periplasm), encoded by k141_167_154 or k141_453_118 or k141_467_167 or k141_529_80 or k141_532_80 or k141_559_20. Rhea 29743, 29744; MetaNetX MNXR102462.
- Phosphoenolpyruvate [extracellular space] <=> Phosphoenolpyruvate [periplasm]. Phosphoenolpyruvate transport via diffusion extracellular to periplasm, encoded by k141_167_154 or k141_467_167 or k141_532_80 or k141_559_20. MetaNetX MNXR102494.
- L-Phenylalanine [extracellular space] <=> L-Phenylalanine [periplasm]. L-phenylalanine transport via diffusion (extracellular to periplasm), encoded by k141_167_154 or k141_453_118 or k141_467_167 or k141_529_80 or k141_532_80 or k141_559_20. Rhea 27950, 27951; MetaNetX MNXR102637.
- Phosphate [extracellular space] <=> Phosphate [periplasm]. Phosphate transport via diffusion (extracellular to periplasm), encoded by k141_167_154 or k141_453_118 or k141_467_167 or k141_529_80 or k141_532_80 or k141_559_20. Rhea 32823, 32824; MetaNetX MNXR102871.
- (R)-Pantothenate [extracellular space] <=> (R)-Pantothenate [periplasm]. Pantothenate transport via diffusion (extracellular to periplasm), encoded by k141_167_154 or k141_453_118 or k141_467_167 or k141_529_80 or k141_532_80 or k141_559_20. Rhea 34975, 34976; MetaNetX MNXR103051.
- Propanal [extracellular space] <=> Propanal [periplasm]. Propanal transport via diffusion (extracellular to periplasm), encoded by k141_167_154 or k141_453_118 or k141_467_167 or k141_529_80 or k141_532_80 or k141_559_20. MetaNetX MNXR103071.
- Propionate (n-C3:0) [extracellular space] <=> Propionate (n-C3:0) [periplasm]. Propionate transport via diffusion, encoded by k141_167_154 or k141_453_118 or k141_467_167 or k141_529_80 or k141_532_80 or k141_559_20. MetaNetX MNXR103094.
- Phenylpropanoate [extracellular space] <=> Phenylpropanoate [periplasm]. 3-phenylpropionate transport via diffusion (extracellular to periplasm), encoded by k141_167_154 or k141_453_118 or k141_467_167 or k141_529_80 or k141_532_80 or k141_559_20. Rhea 29747, 29748; MetaNetX MNXR103136.
- Phosphonate [extracellular space] <=> Phosphonate [periplasm]. Phosphonate transport via diffusion (extracellular to periplasm), encoded by k141_167_154 or k141_453_118 or k141_467_167 or k141_529_80 or k141_532_80 or k141_559_20. MetaNetX MNXR103151.
- L-Prolinylglycine [extracellular space] <=> L-Prolinylglycine [periplasm]. L-Prolinylglycine transport via diffusion (extracellular to periplasm), encoded by k141_167_154 or k141_453_118 or k141_467_167 or k141_529_80 or k141_532_80 or k141_559_20. MetaNetX MNXR103191.
- L-Proline [extracellular space] <=> L-Proline [periplasm]. L-proline transport via diffusion (extracellular to periplasm), encoded by k141_167_154 or k141_453_118 or k141_467_167 or k141_529_80 or k141_532_80 or k141_559_20. MetaNetX MNXR103213.
- O-Phospho-L-serine [extracellular space] <=> O-Phospho-L-serine [periplasm]. Phospho-L-serine transport via diffusion (extracellular to periplasm), encoded by k141_167_154 or k141_453_118 or k141_467_167 or k141_529_80 or k141_532_80 or k141_559_20. MetaNetX MNXR103246.
- Pseudouridine [extracellular space] <=> Pseudouridine [periplasm]. Pseudouridine transport via diffusion (extracellular to periplasm), encoded by k141_467_167 or k141_529_80 or k141_532_80 or k141_559_20.
- Putrescine [extracellular space] <=> Putrescine [periplasm]. Putrescine transport via diffusion (extracellular to periplasm), encoded by k141_167_154 or k141_453_118 or k141_467_167 or k141_529_80 or k141_532_80 or k141_559_20. MetaNetX MNXR103339.
- Pyridoxamine [extracellular space] <=> Pyridoxamine [periplasm]. Pyridoxamine transport via diffusion (extracellular), encoded by k141_467_167 or k141_529_80 or k141_532_80 or k141_559_20. Rhea 28466, 28467; MetaNetX MNXR103358.
- Pyridoxine [extracellular space] <=> Pyridoxine [periplasm]. Pyridoxine transport via diffusion (extracellular), encoded by k141_467_167 or k141_529_80 or k141_532_80 or k141_559_20. Rhea 28470, 28471; MetaNetX MNXR103364.
- Pyridoxal [extracellular space] <=> Pyridoxal [periplasm]. Pyridoxal transport via diffusion (extracellular), encoded by k141_467_167 or k141_529_80 or k141_532_80 or k141_559_20. Rhea 28462, 28463; MetaNetX MNXR103370.
- Pyruvate [extracellular space] <=> Pyruvate [periplasm]. Pyruvate transport via diffusion (extracellular to periplasm), encoded by k141_167_154 or k141_453_118 or k141_467_167 or k141_529_80 or k141_532_80 or k141_559_20. MetaNetX MNXR103384.
- Quinate [extracellular space] <=> Quinate [periplasm]. Quinate transport via diffusion (extracellular to periplasm), encoded by k141_467_167 or k141_529_80 or k141_532_80 or k141_559_20. Rhea 35195, 35196; MetaNetX MNXR103397.
- Alpha-D-Ribose 5-phosphate [extracellular space] <=> Alpha-D-Ribose 5-phosphate [periplasm]. Ribose 5-phosphate transport via diffusion (extracellular to periplasm), encoded by k141_167_154 or k141_453_118 or k141_467_167 or k141_529_80 or k141_532_80 or k141_559_20. MetaNetX MNXR103411.
- Raffinose [extracellular space] <=> Raffinose [periplasm]. Raffinose transport transport via diffusion extracellular to periplasm, encoded by k141_467_167 or k141_529_80 or k141_532_80 or k141_559_20. MetaNetX MNXR103418.
- D-Ribose [extracellular space] <=> D-Ribose [periplasm]. Ribose transport via diffusion (extracellular to periplasm), encoded by k141_167_154 or k141_453_118 or k141_467_167 or k141_529_80 or k141_532_80 or k141_559_20. MetaNetX MNXR104036.
- L-Rhamnose [extracellular space] <=> L-Rhamnose [periplasm]. L-rhamnose transport via diffusion (extracellular to periplasm), encoded by k141_167_154 or k141_453_118 or k141_467_167 or k141_529_80 or k141_532_80 or k141_559_20. Rhea 34995, 34996; MetaNetX MNXR104042.
- Salmochelin-SX [extracellular space] <=> Salmochelin-SX [periplasm]. Salmochelin SX via diffusion extracellular to periplasm, encoded by k141_167_154 or k141_467_167 or k141_529_80 or k141_532_80 or k141_559_20. MetaNetX MNXR104262.
- D-Sorbitol [extracellular space] <=> D-Sorbitol [periplasm]. D-sorbitol transport via diffusion (extracellular to periplasm), encoded by k141_167_154 or k141_453_118 or k141_467_167 or k141_529_80 or k141_532_80 or k141_559_20. MetaNetX MNXR104288.
- Selenate [extracellular space] <=> Selenate [periplasm]. Selenate transport via diffusion (extracellular to periplasm), encoded by k141_467_167 or k141_529_80 or k141_532_80 or k141_559_20. Rhea 34887, 34888; MetaNetX MNXR104327.
- L-Serine [extracellular space] <=> L-Serine [periplasm]. L-serine transport via diffusion (extracellular to periplasm), encoded by k141_167_154 or k141_453_118 or k141_467_167 or k141_529_80 or k141_532_80 or k141_559_20. Rhea 35031, 35032; MetaNetX MNXR104354.
- Shikimate [extracellular space] <=> Shikimate [periplasm]. Shikimate transport via diffusion (extracellular to periplasm), encoded by k141_167_154 or k141_453_118 or k141_467_167 or k141_529_80 or k141_532_80 or k141_559_20. MetaNetX MNXR104394.
- Selenite [extracellular space] <=> Selenite [periplasm]. Selenite transport via diffusion (extracellular to periplasm), encoded by k141_467_167 or k141_529_80 or k141_532_80 or k141_559_20. Rhea 34891, 34892; MetaNetX MNXR104325.
- Sulfite [extracellular space] <=> Sulfite [periplasm]. Sulfite transport via diffusion (extracellular to periplasm), encoded by k141_167_154 or k141_453_118 or k141_467_167 or k141_529_80 or k141_532_80 or k141_559_20. MetaNetX MNXR104460.
- Sulfate [extracellular space] <=> Sulfate [periplasm]. Sulfate transport via diffusion (extracellular to periplasm), encoded by k141_167_154 or k141_372_106 or k141_453_118 or k141_467_167 or k141_529_80 or k141_532_80 or k141_559_20. Rhea 34983, 34984; MetaNetX MNXR104469.
- Spermidine [extracellular space] <=> Spermidine [periplasm]. Spermidine transport via diffusion (extracellular to periplasm), encoded by k141_167_154 or k141_453_118 or k141_467_167 or k141_529_80 or k141_532_80 or k141_559_20. Rhea 35039, 35040; MetaNetX MNXR104495.
- Succinate [extracellular space] <=> Succinate [periplasm]. Succinate transport via diffusion (extracellular to periplasm), encoded by k141_167_154 or k141_453_118 or k141_467_167 or k141_529_80 or k141_532_80 or k141_559_20. MetaNetX MNXR104619.
- Sucrose [extracellular space] <=> Sucrose [periplasm]. Sucrose transport transport via diffusion (extracellular to periplasm), encoded by k141_167_154 or k141_467_167 or k141_480_18 or k141_529_80 or k141_532_80 or k141_559_20. MetaNetX MNXR104641.
- Sucrose [periplasm] => Sucrose [cytosol]. Sucrose transport via permease, encoded by k141_453_459. MetaNetX MNXR104641.
- Sulfoacetate [extracellular space] <=> Sulfoacetate [periplasm]. Sulfoaceate transport via diffusion (extracellular to periplasm), encoded by k141_167_154 or k141_212_9 or k141_453_118 or k141_467_167 or k141_529_80 or k141_532_80 or k141_559_20. MetaNetX MNXR104646.
- D-Tagatose [extracellular space] <=> D-Tagatose [periplasm]. D Tagatose transport via diffusion extracellular to periplasm, encoded by k141_167_154 or k141_467_167 or k141_529_80 or k141_532_80 or k141_559_20. MetaNetX MNXR104707.
- D-tartrate [extracellular space] <=> D-tartrate [periplasm]. D-tartrate transport via diffusion (extracellular to periplasm), encoded by k141_167_154 or k141_467_167 or k141_529_80 or k141_532_80 or k141_559_20. Rhea 35199, 35200; MetaNetX MNXR104722.
- L-tartrate [extracellular space] <=> L-tartrate [periplasm]. Tartrate transport via diffusion (extracellular to periplasm), encoded by k141_167_154 or k141_453_118 or k141_467_167 or k141_529_80 or k141_532_80 or k141_559_20. MetaNetX MNXR104724.
- Taurine [extracellular space] <=> Taurine [periplasm]. Taurine transport via diffusion (extracellular to periplasm), encoded by k141_167_154 or k141_212_9 or k141_453_118 or k141_467_167 or k141_529_80 or k141_532_80 or k141_559_20. MetaNetX MNXR104733.
- Thiocyanate [extracellular space] <=> Thiocyanate [periplasm]. Thiocyanate transport via diffusion (extracellular to periplasm), encoded by k141_167_154 or k141_453_118 or k141_467_167 or k141_529_80 or k141_532_80 or k141_559_20. MetaNetX MNXR104749.
- Tetrathionate [extracellular space] <=> Tetrathionate [periplasm]. Tetrathionate transport via diffusion extracellular to periplasm, encoded by k141_167_154 or k141_467_167 or k141_529_80 or k141_532_80 or k141_559_20. MetaNetX MNXR104796.
- Thymidine [extracellular space] <=> Thymidine [periplasm]. Thymidine transport via diffusion (extracellular to periplasm), encoded by k141_167_154 or k141_453_118 or k141_467_167 or k141_529_80 or k141_532_80 or k141_559_20. MetaNetX MNXR104821.
- Thiamin [extracellular space] <=> Thiamin [periplasm]. Thiamine transport via diffusion (extracellular to periplasm), encoded by k141_167_154 or k141_453_118 or k141_467_167 or k141_529_80 or k141_532_80 or k141_559_20. MetaNetX MNXR131128.
- L-Threonine O-3-phosphate [extracellular space] <=> L-Threonine O-3-phosphate [periplasm]. Phospho-L-threonine transport via diffusion (extracellular to periplasm), encoded by k141_167_154 or k141_453_118 or k141_467_167 or k141_529_80 or k141_532_80 or k141_559_20. MetaNetX MNXR104845.
- L-Threonine [extracellular space] <=> L-Threonine [periplasm]. L-threonine transport via diffusion (extracellular to periplasm), encoded by k141_167_154 or k141_453_118 or k141_467_167 or k141_529_80 or k141_532_80 or k141_559_20. Rhea 35019, 35020; MetaNetX MNXR104852.
- Thymine [extracellular space] <=> Thymine [periplasm]. Thymine transport via diffusion (extracellular to periplasm), encoded by k141_167_154 or k141_453_118 or k141_467_167 or k141_529_80 or k141_532_80 or k141_559_20. MetaNetX MNXR104853.
- Trimethylamine N-oxide [extracellular space] <=> Trimethylamine N-oxide [periplasm]. Trimethylamine N-oxide transport via diffusion (extracellular to periplasm), encoded by k141_167_154 or k141_453_118 or k141_467_167 or k141_529_80 or k141_532_80 or k141_559_20. MetaNetX MNXR104882.
- Trimethylamine [extracellular space] <=> Trimethylamine [periplasm]. Trimethylamine transport via diffusion (extracellular to periplasm), encoded by k141_167_154 or k141_453_118 or k141_467_167 or k141_529_80 or k141_532_80 or k141_559_20. MetaNetX MNXR104884.
- Trehalose [extracellular space] <=> Trehalose [periplasm]. Trehalose transport via diffusion (extracellular to periplasm), encoded by k141_167_154 or k141_453_118 or k141_467_167 or k141_529_80 or k141_532_80 or k141_559_20. Rhea 17629, 17630; MetaNetX MNXR104933.
- L-Tryptophan [extracellular space] <=> L-Tryptophan [periplasm]. L-tryptophan transport via diffusion (extracellular to periplasm), encoded by k141_167_154 or k141_453_118 or k141_467_167 or k141_529_80 or k141_532_80 or k141_559_20. MetaNetX MNXR104949.
- Thiosulfate [extracellular space] <=> Thiosulfate [periplasm]. Thiosulfate transport via diffusion (extracellular to periplasm), encoded by k141_167_154 or k141_453_118 or k141_467_167 or k141_529_80 or k141_532_80 or k141_559_20. Rhea 32807, 32808; MetaNetX MNXR104966.
- Tetracycline [extracellular space] <=> Tetracycline [periplasm]. Tetracycline transport via diffusion (extracellular to periplasm), encoded by k141_467_167 or k141_529_80 or k141_532_80 or k141_559_20. Rhea 35239, 35240; MetaNetX MNXR104976.
- Tyramine [extracellular space] <=> Tyramine [periplasm]. Tyramine transport via diffusion (extracellular to periplasm), encoded by k141_167_154 or k141_453_118 or k141_467_167 or k141_529_80 or k141_532_80 or k141_559_20. MetaNetX MNXR104985.
- Phosphotyrosine [extracellular space] <=> Phosphotyrosine [periplasm]. Phopho-L-tyrosine transport via diffusion (extracellular to periplasm), encoded by k141_167_154 or k141_453_118 or k141_467_167 or k141_529_80 or k141_532_80 or k141_559_20. MetaNetX MNXR104999.
- L-Tyrosine [extracellular space] <=> L-Tyrosine [periplasm]. L-tyrosine transport via diffusion (extracellular to periplasm), encoded by k141_167_154 or k141_453_118 or k141_467_167 or k141_529_80 or k141_532_80 or k141_559_20. MetaNetX MNXR105002.
- UDP-N-acetyl-D-glucosamine [extracellular space] <=> UDP-N-acetyl-D-glucosamine [periplasm]. UDP-N-acetyl-D-glucosamine transport via diffusion (extracellular to periplasm), encoded by k141_167_154 or k141_453_118 or k141_467_167 or k141_529_80 or k141_532_80 or k141_559_20. MetaNetX MNXR105021.
- UDP-N-acetyl-D-galactosamine [extracellular space] <=> UDP-N-acetyl-D-galactosamine [periplasm]. UDP-N-acetyl-D-galactosamine transport via diffusion (extracellular to periplasm), encoded by k141_167_154 or k141_453_118 or k141_467_167 or k141_529_80 or k141_532_80 or k141_559_20. MetaNetX MNXR105046.
- UDPgalactose [extracellular space] <=> UDPgalactose [periplasm]. UDPgalactose transport via diffusion (extracellular to periplasm), encoded by k141_167_154 or k141_453_118 or k141_467_167 or k141_529_80 or k141_532_80 or k141_559_20. MetaNetX MNXR105061.
- UDP-D-glucuronate [extracellular space] <=> UDP-D-glucuronate [periplasm]. UDP-D-glucuronate transport via diffusion (extracellular to periplasm), encoded by k141_167_154 or k141_453_118 or k141_467_167 or k141_529_80 or k141_532_80 or k141_559_20. MetaNetX MNXR105066.
- UDPglucose [extracellular space] <=> UDPglucose [periplasm]. UDPglucose transport via diffusion (extracellular to periplasm), encoded by k141_167_154 or k141_453_118 or k141_467_167 or k141_529_80 or k141_532_80 or k141_559_20. MetaNetX MNXR143086.
- UMP [extracellular space] <=> UMP [periplasm]. UMP transport via diffusion (extracellular to periplasm), encoded by k141_167_154 or k141_453_118 or k141_467_167 or k141_529_80 or k141_532_80 or k141_559_20. Rhea 27926, 27927; MetaNetX MNXR105127.
- Urate [extracellular space] <=> Urate [periplasm]. Uric acid transport, encoded by k141_467_167 or k141_529_80 or k141_532_80 or k141_559_20.
- Uracil [extracellular space] <=> Uracil [periplasm]. Uracil transport via diffusion (extracellular to periplasm), encoded by k141_167_154 or k141_453_118 or k141_467_167 or k141_529_80 or k141_532_80 or k141_559_20. Rhea 27318, 27319; MetaNetX MNXR105147.
- Urea [extracellular space] <=> Urea [periplasm]. Urea transport via diffusion (extracellular to periplasm), encoded by k141_167_154 or k141_453_118 or k141_467_167 or k141_529_80 or k141_532_80 or k141_559_20. Rhea 32799, 32800; MetaNetX MNXR105156.
- L-Valine [extracellular space] <=> L-Valine [periplasm]. L-valine transport via diffusion (extracellular to periplasm), encoded by k141_167_154 or k141_453_118 or k141_467_167 or k141_529_80 or k141_532_80 or k141_559_20. Rhea 29703, 29704; MetaNetX MNXR105190.
- Xanthine [extracellular space] <=> Xanthine [periplasm]. Xanthine transport via diffusion (extracellular to periplasm), encoded by k141_167_154 or k141_453_118 or k141_467_167 or k141_529_80 or k141_532_80 or k141_559_20. MetaNetX MNXR105226.
- Xanthosine 5'-phosphate [extracellular space] <=> Xanthosine 5'-phosphate [periplasm]. XMP transport via diffusion (extracellular to periplasm), encoded by k141_167_154 or k141_453_118 or k141_467_167 or k141_529_80 or k141_532_80 or k141_559_20. MetaNetX MNXR105231.
- Xanthosine [extracellular space] <=> Xanthosine [periplasm]. Xanthosine transport via diffusion (extracellular to periplasm), encoded by k141_167_154 or k141_453_118 or k141_467_167 or k141_529_80 or k141_532_80 or k141_559_20. MetaNetX MNXR105247.
- L-Xylulose [extracellular space] <=> L-Xylulose [periplasm]. L-xylulose transport via diffusion (extracellular to periplasm), encoded by k141_167_154 or k141_453_118 or k141_467_167 or k141_529_80 or k141_532_80 or k141_559_20. MetaNetX MNXR138931.
- D-Xylose [extracellular space] <=> D-Xylose [periplasm]. D-xylose transport via diffusion (extracellular to periplasm), encoded by k141_167_154 or k141_453_118 or k141_467_167 or k141_529_80 or k141_532_80 or k141_559_20. MetaNetX MNXR105270.
- Zinc [extracellular space] <=> Zinc [periplasm]. Zinc (Zn+2) transport via diffusion (extracellular to periplasm), encoded by k141_167_154 or k141_453_118 or k141_467_167 or k141_529_80 or k141_532_80 or k141_559_20. Rhea 29351, 29352; MetaNetX MNXR105280.

Subsystem: Transport, Outer Membrane Porin